Organism: Rattus norvegicus
Category: Metabolic

Description
A triglyceride (TG, triacylglycerol, TAG, or triacylglyceride) is an ester derived from glycerol and three fatty acids. Triglycerides are the main constituents of body fat in humans and other animals, as well as vegetable fat. They are also present in the blood to enable the bidirectional transference of adipose fat and blood glucose from the liver, and are a major component of human skin oils (Wikipedia). De novo biosynthesis of triglycerides is also known as the phosphatidic acid pathway, and it is mainly associated with the liver and adipose tissue. All membrane-localized enzymes are coloured dark green in the image. First, dihydroxyacetone phosphate (or glycerone phosphate) from glycolysis is used by the cytosolic enzyme glycerol-3-phosphate dehydrogenase [NAD(+)] to synthesize sn-glycerol 3-phosphate. Second, the mitochondrial outer membrane enzyme glycerol-3-phosphate acyltransferase esterifies an acyl-group to the sn-1 position of sn-glycerol 3-phosphate to form 1-acyl-sn-glycerol 3-phosphate (lysophosphatidic acid or LPA). The next three steps are localized to the endoplasmic reticulum membrane. The enzyme 1-acyl-sn-glycerol-3-phosphate acyltransferase converts LPA into phosphatidic acid (1,2-diacyl-sn-glycerol 3-phosphate) by esterifying an acyl-group to the sn-2 position of the glycerol backbone. Next, magnesium-dependent phosphatidate phosphatase catalyzes the conversion of phosphatidic acid into diacylglycerol. Last, the enzyme diacylglycerol O-acyltransferase synthesizes triacylglycerol from diacylglycerol and a fatty acyl-CoA.

Steps
1. NADH + Dihydroxyacetone phosphate + Hydrogen Ion => NAD + Glycerol 3-phosphate; catalyst: Glycerol-3-phosphate dehydrogenase [NAD(+)], cytoplasmic (Gpd1l)
2. Linoleoyl-CoA + Glycerol 3-phosphate => Coenzyme A + LPA(18:2(9Z,12Z)/0:0); catalyst: Glycerol-3-phosphate acyltransferase 2, mitochondrial (Gpat2)
3. Transport: LPA(18:2(9Z,12Z)/0:0) [Mitochondrial Outer Membrane] => LPA(18:2(9Z,12Z)/0:0) [Endoplasmic Reticulum Membrane]
4. LPA(18:2(9Z,12Z)/0:0) + gamma-Linolenoyl-CoA => Coenzyme A + PA(18:2(9Z,12Z)/18:3(6Z,9Z,12Z)); catalyst: 1-acylglycerol-3-phosphate O-acyltransferase 1
5. PA(18:2(9Z,12Z)/18:3(6Z,9Z,12Z)) + Water => DG(18:2(9Z,12Z)/18:3(6Z,9Z,12Z)/0:0) + Phosphate; catalyst: Lipin 2
6. DG(18:2(9Z,12Z)/18:3(6Z,9Z,12Z)/0:0) + alpha-Linolenoyl-CoA => Coenzyme A + TG(18:2(9Z,12Z)/18:3(6Z,9Z,12Z)/18:3(9Z,12Z,15Z)); catalyst: Diacylglycerol O-acyltransferase (Dgat1)

Linked pathways
Glycolysis via Dihydroxyacetone phosphate

Proteins
Glycerol-3-phosphate dehydrogenase [NAD(+)] (Gpd1l, D3ZAP9); Glycerol-3-phosphate acyltransferase 2, mitochondrial (Gpat2, D3ZI76); 1-acylglycerol-3-phosphate O-acyltransferase 1; Lipin 2; Diacylglycerol O-acyltransferase 1 (Dgat1, Q9ERM3)

Metabolites
Coenzyme A; DG(18:2(9Z,12Z)/18:3(6Z,9Z,12Z)/0:0); Dihydroxyacetone phosphate; Glycerol 3-phosphate; Hydrogen Ion; LPA(18:2(9Z,12Z)/0:0); Linoleoyl-CoA; NAD; NADH; PA(18:2(9Z,12Z)/18:3(6Z,9Z,12Z)); Phosphate; TG(18:2(9Z,12Z)/18:3(6Z,9Z,12Z)/18:3(9Z,12Z,15Z)); Water; alpha-Linolenoyl-CoA; gamma-Linolenoyl-CoA

Pathway: De Novo Triacylglycerol Biosynthesis TG(18:2(9Z,12Z)/18:3(6Z,9Z,12Z)/18:3(9Z,12Z,15Z)) (SMP0090673, PW091693)